Gut microbiome atlas model msp_0538: Glyoxylate and dicarboxylate metabolism
Organism: Phascolarctobacterium succinatutens (metagenomic species pangenome msp_0538)
11 reactions.
The model file names no subsystems; reactions are grouped by the subsystem or pathway that their identifiers have in BiGG, VMH, KEGG or MetaCyc, so a group may be only a fragment of its pathway.

reaction | equation | compartment | EC | gene rule | PMID
rxn00245: (R,R)-Tartrate hydro-lyase | Tartrate -> H2O + Oxaloacetate | cytosol | 4.2.1.32, 4.2.1.81 | - | -
rxn00328: 4-Hydroxy-2-oxoglutarate glyoxylate-lyase | 4-Hydroxy-2-oxoglutarate -> Pyruvate + Glyoxalate | cytosol | 4.1.3.16, 4.1.1.3, 4.1.2.14 | - | -
rxn00512: Glycolate:NAD+ oxidoreductase | NADH + Glyoxalate + H+ -> NAD + Glycolate | cytosol | 1.1.1.26, 1.1.1.29 | - | -
rxn00333: (S)-2-Hydroxy-acid:oxygen 2-oxidoreductase | O2 + Glycolate -> H2O2 + Glyoxalate | cytosol | 1.1.3.15 | - | -
rxn00371: Formate:NAD+ oxidoreductase | NAD + Formate -> NADH + CO2 | cytosol | 1.2.1.2 | - | -
rxn00908: glycine synthase | NAD + Glycine + Tetrahydrofolate <-> NADH + CO2 + NH3 + 5-10-Methylenetetrahydrofolate | cytosol | 2.1.2.10 | - | -
rxn00980: 2-Phosphoglycolate phosphohydrolase | H2O + 2-Phosphoglycolate -> Phosphate + H+ + Glycolate | cytosol | 3.1.3.18 | - | -
rxn01280: (R)-Glycerate:NAD+ oxidoreductase | NADH + H+ + Tartronate semialdehyde -> NAD + Glycerate | cytosol | 1.1.1.60 | - | -
rxn01281: (R)-Glycerate:NADP+ oxidoreductase | NADPH + H+ + Tartronate semialdehyde -> NADP + Glycerate | cytosol | 1.1.1.60 | - | -
rxn01453: (R)-3-Hydroxybutanoyl-CoA:NADP+ oxidoreductase | NADPH + H+ + Acetoacetyl-CoA -> NADP + (R)-3-Hydroxybutanoyl-CoA | cytosol | 1.1.1.36 | - | -
rxn12822: L-Glutamate:ferredoxin oxidoreductase (transaminating) | 2-Oxoglutarate + L-Glutamine + 2 H+ + 2 Reducedferredoxin -> 2 L-Glutamate + 2 Oxidizedferredoxin | cytosol | 1.4.7.1 | - | -